One subsystem of Path2Models BMID000000142181, a genome-scale metabolic model of Ilumatobacter coccineum YM16-304: 2 reactions and 1 gene.
The model assigns no subsystems; reactions are grouped by the KEGG pathway of their KEGG reaction, so a group may be only a fragment of its pathway. Arrows are two-way because the pipeline did not curate directions.

1. 3alpha,7alpha-dihydroxy-5beta-cholestanoyl-CoA 25-epimerase, EC 5.1.99.4
   (25R)-3alpha,7alpha-dihydroxy-5beta-cholestan-26-oyl-CoA(4-) ⇌ (25S)-3α,7α-dihydroxy-5β-cholestanoyl-CoA  (intracellular)
   Genes: YM304_23380
   KEGG R08739

2. 3alpha,7alpha,12alpha-trihydroxy-5beta-cholestan-26-oyl-CoA 25-epimerase, EC 5.1.99.4
   (25R)-3alpha,7alpha,12alpha-trihydroxy-5beta-cholestan-26-oyl-CoA(4-) ⇌ (25S)-3α,7α,12α-trihydroxy-5β-cholestanoyl-CoA  (intracellular)
   Genes: YM304_23380
   KEGG R08734

Subsystem: Primary bile acid biosynthesis